Pathway: Glycolysis / Gluconeogenesis - Limnohabitans sp. INBF002
KEGG pathway limi00010
Organism: Limnohabitans sp. INBF002 (Prokaryotes > Bacteria > Betaproteobacteria > Limnohabitans)
Projected from a reference pathway through KEGG orthologs, so not all of it need apply to this organism.
Only part of this genome's gene assignments is listed here.
Class: Metabolism > Carbohydrate metabolism

Gluconeogenesis, oxaloacetate => fructose-6P (module M00003, complete in this genome)
(1) Oxaloacetate => Phosphoenolpyruvate. GTP + Oxaloacetate <=> GDP + Phosphoenolpyruvate + CO2 (R00431, EC 4.1.1.32). Catalysed by phosphoenolpyruvate carboxykinase (GTP): pckG (LINBF2_00330). Alternatively: ITP + Oxaloacetate <=> IDP + Phosphoenolpyruvate + CO2 (R00726, EC 4.1.1.32). Catalysed by phosphoenolpyruvate carboxykinase (GTP): pckG.
(2) Phosphoenolpyruvate <=> 2-Phospho-D-glycerate. 2-Phospho-D-glycerate <=> Phosphoenolpyruvate + H2O (R00658, EC 4.2.1.11). Catalysed by enolase 1/2/3: eno (LINBF2_11170).
(3) 2-Phospho-D-glycerate <=> 3-Phospho-D-glycerate (R01518, EC 5.4.2.11). Catalysed by 2,3-bisphosphoglycerate-dependent phosphoglycerate mutase: gpmA (LINBF2_21540); 2,3-bisphosphoglycerate-dependent phosphoglycerate mutase: LINBF2_18770.
(4) 3-Phospho-D-glycerate <=> 3-Phospho-D-glyceroyl phosphate. ATP + 3-Phospho-D-glycerate <=> ADP + 3-Phospho-D-glyceroyl phosphate (R01512, EC 2.7.2.3). Catalysed by phosphoglycerate kinase: pgk (LINBF2_24680).
(5) 3-Phospho-D-glyceroyl phosphate <=> D-Glyceraldehyde 3-phosphate. D-Glyceraldehyde 3-phosphate + Orthophosphate + NAD+ <=> 3-Phospho-D-glyceroyl phosphate + NADH + H+ (R01061, EC 1.2.1.12). Catalysed by glyceraldehyde 3-phosphate dehydrogenase (phosphorylating): gapA_1 (LINBF2_25430), gapA_2 (LINBF2_25440).
(6) D-Glyceraldehyde 3-phosphate <=> Glycerone phosphate (R01015, EC 5.3.1.1). Catalysed by triosephosphate isomerase (TIM): tpiA (LINBF2_07750).
(7) Glycerone phosphate + D-Glyceraldehyde 3-phosphate <=> D-Fructose 1,6-bisphosphate. D-Fructose 1,6-bisphosphate <=> Glycerone phosphate + D-Glyceraldehyde 3-phosphate (R01068, EC 4.1.2.13). Catalysed by fructose-bisphosphate aldolase, class II: cbbA (LINBF2_24640).
(8) D-Fructose 1,6-bisphosphate => D-Fructose 6-phosphate. D-Fructose 1,6-bisphosphate + H2O <=> D-Fructose 6-phosphate + Orthophosphate (R00762, EC 3.1.3.11). Catalysed by fructose-1,6-bisphosphatase I: fbp (LINBF2_06750).

Glycolysis (Embden-Meyerhof pathway), glucose => pyruvate (module M00001, complete in this genome)
(1) alpha-D-Glucose => alpha-D-Glucose 6-phosphate. Reaction R01786 or R02189 or R09085.
(2) alpha-D-Glucose 6-phosphate <=> D-Fructose 6-phosphate (R13199, EC 5.3.1.9). Catalysed by glucose-6-phosphate isomerase: pgi1 (LINBF2_12250).
(3) D-Fructose 6-phosphate => D-Fructose 1,6-bisphosphate. Reaction R00756 or R05805.
(4) D-Fructose 1,6-bisphosphate <=> Glycerone phosphate + D-Glyceraldehyde 3-phosphate. Reaction R01068 (cbbA), as in step 7 of module M00003.
(5) Glycerone phosphate <=> D-Glyceraldehyde 3-phosphate. Reaction R01015 (tpiA), as in step 6 of module M00003.
(6) D-Glyceraldehyde 3-phosphate <=> 3-Phospho-D-glyceroyl phosphate. Reaction R01061 (gapA_1, gapA_2), as in step 5 of module M00003.
(7) 3-Phospho-D-glyceroyl phosphate <=> 3-Phospho-D-glycerate. Reaction R01512 (pgk), as in step 4 of module M00003.
(8) 3-Phospho-D-glycerate <=> 2-Phospho-D-glycerate. Reaction R01518 (gpmA, LINBF2_18770), as in step 3 of module M00003.
(9) 2-Phospho-D-glycerate <=> Phosphoenolpyruvate. Reaction R00658 (eno), as in step 2 of module M00003.
(10) Phosphoenolpyruvate => Pyruvate. ATP + Pyruvate <=> ADP + Phosphoenolpyruvate (R00200, EC 2.7.1.40). Catalysed by pyruvate kinase: pyk (LINBF2_24650).

Pyruvate oxidation, pyruvate => acetyl-CoA (module M00307, complete in this genome)
(1) Pyruvate + Thiamin diphosphate => 2-(alpha-Hydroxyethyl)thiamine diphosphate. Pyruvate + Thiamin diphosphate <=> 2-(alpha-Hydroxyethyl)thiamine diphosphate + CO2 (R00014, EC 1.2.4.1). Catalysed by pyruvate dehydrogenase E1 component: aceE (LINBF2_11520).
(2) 2-(alpha-Hydroxyethyl)thiamine diphosphate + Enzyme N6-(lipoyl)lysine <=> [Dihydrolipoyllysine-residue acetyltransferase] S-acetyldihydrolipoyllysine + Thiamin diphosphate (R03270, EC 1.2.4.1). Catalysed by pyruvate dehydrogenase E1 component: aceE.
(3) [Dihydrolipoyllysine-residue acetyltransferase] S-acetyldihydrolipoyllysine <=> Acetyl-CoA + Enzyme N6-(dihydrolipoyl)lysine. Acetyl-CoA + Enzyme N6-(dihydrolipoyl)lysine <=> CoA + [Dihydrolipoyllysine-residue acetyltransferase] S-acetyldihydrolipoyllysine (R02569, EC 2.3.1.12). Catalysed by pyruvate dehydrogenase E2 component (dihydrolipoyllysine-residue acetyltransferase): aceF (LINBF2_11530).
Alternative to steps 1-3: Pyruvate => Acetyl-CoA. Pyruvate + CoA + NAD+ <=> Acetyl-CoA + CO2 + NADH + H+ (R00209, EC 1.2.1.104). Catalysed by pyruvate dehydrogenase E1 component: aceE; dihydrolipoyl dehydrogenase: lpdA (LINBF2_11540), odhL (LINBF2_11780); pyruvate dehydrogenase E2 component (dihydrolipoyllysine-residue acetyltransferase): aceF.
(4) Enzyme N6-(dihydrolipoyl)lysine <=> Enzyme N6-(lipoyl)lysine. Enzyme N6-(dihydrolipoyl)lysine + NAD+ <=> Enzyme N6-(lipoyl)lysine + NADH + H+ (R07618, EC 1.8.1.4). Catalysed by dihydrolipoyl dehydrogenase: lpdA, odhL.

Further reactions
alpha-D-Glucose 6-phosphate <=> beta-D-Glucose 6-phosphate (R02739, EC 5.3.1.9). Catalysed by glucose-6-phosphate isomerase: pgi1.
alpha-D-Glucose 6-phosphate <=> beta-D-Fructose 6-phosphate (R02740, EC 5.3.1.9). Catalysed by glucose-6-phosphate isomerase: pgi1.
Pyruvate <=> Phosphoenolpyruvate. ATP + Pyruvate + H2O <=> AMP + Phosphoenolpyruvate + Orthophosphate (R00199, EC 2.7.9.2). Catalysed by pyruvate, water dikinase: ppsA (LINBF2_09400).
Acetate => Acetyl-CoA. ATP + Acetate + CoA <=> AMP + Diphosphate + Acetyl-CoA (R00235, EC 6.2.1.1). Catalysed by acetyl-CoA synthetase: acsA (LINBF2_05500).
D-Glucose 1-phosphate <=> alpha-D-Glucose 6-phosphate (R00959, EC 5.4.2.2). Catalysed by phosphomannomutase / phosphoglucomutase: pgm (LINBF2_07090).

Modules complete in this genome
Glycolysis, core module involving three-carbon compounds (M00002)
Gluconeogenesis, oxaloacetate => fructose-6P (M00003)
Glycolysis (Embden-Meyerhof pathway), glucose => pyruvate (M00001)
Pyruvate oxidation, pyruvate => acetyl-CoA (M00307)
